# Cardiolipin Biosynthesis CL(18:1(11Z)/18:2(9Z,12Z)/22:6(4Z,7Z,10Z,13Z,16Z,19Z)/22:6(4Z,7Z,10Z,13Z,16Z,19Z)) (SMP0070610, PW071626)

Organism: Mus musculus
Category: Metabolic

## Description
Cardiolipin (CL) is an important component of the inner mitochondrial membrane where it constitutes about 20% of the total lipid composition. It is essential for the optimal function of numerous enzymes that are involved in mitochondrial energy metabolism (Wikipedia). Cardiolipin biosynthesis occurs mainly in the mitochondria, but there also exists an alternative synthesis route for CDP-diacylglycerol that takes place in the endoplasmic reticulum. This second route may supplement this pathway. All membrane-localized enzymes are coloured dark green in the image. First, dihydroxyacetone phosphate (or glycerone phosphate) from glycolysis is used by the cytosolic enzyme glycerol-3-phosphate dehydrogenase [NAD(+)] to synthesize sn-glycerol 3-phosphate. Second, the mitochondrial outer membrane enzyme glycerol-3-phosphate acyltransferase esterifies an acyl-group to the sn-1 position of sn-glycerol 3-phosphate to form 1-acyl-sn-glycerol 3-phosphate (lysophosphatidic acid or LPA). Third, the enzyme 1-acyl-sn-glycerol-3-phosphate acyltransferase converts LPA into phosphatidic acid (PA or 1,2-diacyl-sn-glycerol 3-phosphate) by esterifying an acyl-group to the sn-2 position of the glycerol backbone. PA is then transferred to the inner mitochondrial membrane to continue cardiolipin synthesis. Fourth, magnesium-dependent phosphatidate cytidylyltransferase catalyzes the conversion of PA into CDP-diacylglycerol. Fifth, CDP-diacylglycerol--glycerol-3-phosphate 3-phosphatidyltransferase synthesizes phosphatidylglycerophosphate (PGP). Sixth, phosphatidylglycerophosphatase and protein-tyrosine phosphatase dephosphorylates PGP to form phosphatidylglycerol (PG). Last, cardiolipin synthase catalyzes the synthesis of cardiolipin by transferring a phosphatidyl group from a second CDP-diacylglycerol to PG. It requires a divalent metal cation cofactor.

## Proteins
Glycerol-3-phosphate acyltransferase 1, mitochondrial (Gpam, Q61586); Phosphatidylglycerophosphatase and protein-tyrosine phosphatase 1 (Ptpmt1, Q66GT5); CDP-diacylglycerol--glycerol-3-phosphate 3-phosphatidyltransferase, mitochondrial (Pgs1, Q8BHF7); Phosphatidate cytidylyltransferase 2 (Cds2, Q99L43); 1-acyl-sn-glycerol-3-phosphate acyltransferase epsilon (Agpat5, Q9D1E8); Cardiolipin synthase (CMP-forming) (Crls1, Q80ZM8); Glycerol-3-phosphate dehydrogenase [NAD(+)], cytoplasmic (Gpd1, P13707)

## Metabolites
CDP-DG(18:1(11Z)/18:2(9Z,12Z)); CDP-DG(22:6(4Z,7Z,10Z,13Z,16Z,19Z)/22:6(4Z,7Z,10Z,13Z,16Z,19Z)); CL(18:1(11Z)/18:2(9Z,12Z)/22:6(4Z,7Z,10Z,13Z,16Z,19Z)/22:6(4Z,7Z,10Z,13Z,16Z,19Z)); Coenzyme A; Cytidine monophosphate; Cytidine triphosphate; Dihydroxyacetone phosphate; Glycerol 3-phosphate; Hydrogen Ion; LPA(18:1(11Z)/0:0); Linoleoyl-CoA; NAD; NADH; PA(18:1(11Z)/18:2(9Z,12Z)); PG(18:1(11Z)/18:2(9Z,12Z)); PGP(18:1(11Z)/18:2(9Z,12Z)); Phosphate; Pyrophosphate; Water; cis-Vaccenoyl-CoA

## Reactions
1. NADH + Dihydroxyacetone phosphate + Hydrogen Ion => NAD + Glycerol 3-phosphate; enzyme: Glycerol-3-phosphate dehydrogenase [NAD(+)], cytoplasmic (Gpd1)
2. Glycerol 3-phosphate + cis-Vaccenoyl-CoA => Coenzyme A + LPA(18:1(11Z)/0:0); enzyme: Glycerol-3-phosphate acyltransferase 1, mitochondrial (Gpam)
3. Linoleoyl-CoA + LPA(18:1(11Z)/0:0) => Coenzyme A + PA(18:1(11Z)/18:2(9Z,12Z)); enzyme: 1-acyl-sn-glycerol-3-phosphate acyltransferase epsilon (Agpat5)
4. Transport: PA(18:1(11Z)/18:2(9Z,12Z)) [Mitochondrial Outer Membrane] => PA(18:1(11Z)/18:2(9Z,12Z)) [Mitochondrial Inner Membrane]
5. PA(18:1(11Z)/18:2(9Z,12Z)) + Cytidine triphosphate => CDP-DG(18:1(11Z)/18:2(9Z,12Z)) + Pyrophosphate; enzyme: Phosphatidate cytidylyltransferase 2 (Cds2); EC 2.7.7.41
6. CDP-DG(18:1(11Z)/18:2(9Z,12Z)) + Glycerol 3-phosphate => Cytidine monophosphate + PGP(18:1(11Z)/18:2(9Z,12Z)); enzyme: CDP-diacylglycerol--glycerol-3-phosphate 3-phosphatidyltransferase, mitochondrial (Pgs1); EC 2.7.8.5
7. PGP(18:1(11Z)/18:2(9Z,12Z)) + Water => PG(18:1(11Z)/18:2(9Z,12Z)) + Phosphate; enzyme: Phosphatidylglycerophosphatase and protein-tyrosine phosphatase 1 (Ptpmt1)
8. PG(18:1(11Z)/18:2(9Z,12Z)) + CDP-DG(22:6(4Z,7Z,10Z,13Z,16Z,19Z)/22:6(4Z,7Z,10Z,13Z,16Z,19Z)) => Cytidine monophosphate + CL(18:1(11Z)/18:2(9Z,12Z)/22:6(4Z,7Z,10Z,13Z,16Z,19Z)/22:6(4Z,7Z,10Z,13Z,16Z,19Z)); enzyme: Cardiolipin synthase (CMP-forming) (Crls1)

## Linked pathways
Glycolysis via Dihydroxyacetone phosphate